Transport [erm, lp] in Saccharomyces cerevisiae S288C
Subsystem of Model Exported from COBRA Toolbox (hongzhonglu/yeast_GEM_multi_omics_analysis), a genome-scale metabolic model of Saccharomyces cerevisiae S288C. It holds 78 reactions.

reaction | equation | compartment | EC | gene rule | PMID
r_3681: laurate transport, ER membrane-lipid particle | laurate (s_2832) <-> laurate (s_2841) | cytoplasm | - | - | -
r_3682: myristate transport, ER membrane-lipid particle | myristate (s_2835) <-> myristate (s_2844) | cytoplasm | - | - | -
r_3683: lignoceric acid transport, ER membrane-lipid particle | lignoceric acid (s_2869) <-> lignoceric acid (s_2873) | cytoplasm | - | - | -
r_3684: cerotic acid transport, ER membrane-lipid particle | cerotic acid (s_2870) <-> cerotic acid (s_2875) | cytoplasm | - | - | -
r_3685: TAG (1-16:0, 2-16:1, 3-16:0) transport, ER membrane-lipid particle | triglyceride (1-16:0, 2-16:1, 3-16:0) (s_3011) <-> triglyceride (1-16:0, 2-16:1, 3-16:0) (s_3044) | cytoplasm | - | - | -
r_3686: TAG (1-16:0, 2-16:1, 3-16:1) transport, ER membrane-lipid particle | triglyceride (1-16:0, 2-16:1, 3-16:1) (s_3019) <-> triglyceride (1-16:0, 2-16:1, 3-16:1) (s_3059) | cytoplasm | - | - | -
r_3687: TAG (1-16:0, 2-16:1, 3-18:0) transport, ER membrane-lipid particle | triglyceride (1-16:0, 2-16:1, 3-18:0) (s_3027) <-> triglyceride (1-16:0, 2-16:1, 3-18:0) (s_3067) | cytoplasm | - | - | -
r_3688: TAG (1-16:0, 2-16:1, 3-18:1) transport, ER membrane-lipid particle | triglyceride (1-16:0, 2-16:1, 3-18:1) (s_3035) <-> triglyceride (1-16:0, 2-16:1, 3-18:1) (s_3075) | cytoplasm | - | - | -
r_3689: TAG (1-16:1, 2-16:1, 3-16:0) transport, ER membrane-lipid particle | triglyceride (1-16:1, 2-16:1, 3-16:0) (s_3013) <-> triglyceride (1-16:1, 2-16:1, 3-16:0) (s_3048) | cytoplasm | - | - | -
r_3690: TAG (1-16:1, 2-16:1, 3-16:1) transport, ER membrane-lipid particle | triglyceride (1-16:1, 2-16:1, 3-16:1) (s_3021) <-> triglyceride (1-16:1, 2-16:1, 3-16:1) (s_3061) | cytoplasm | - | - | -
r_3691: TAG (1-16:1, 2-16:1, 3-18:0) transport, ER membrane-lipid particle | triglyceride (1-16:1, 2-16:1, 3-18:0) (s_3029) <-> triglyceride (1-16:1, 2-16:1, 3-18:0) (s_3069) | cytoplasm | - | - | -
r_3692: TAG (1-16:1, 2-16:1, 3-18:1) transport, ER membrane-lipid particle | triglyceride (1-16:1, 2-16:1, 3-18:1) (s_3037) <-> triglyceride (1-16:1, 2-16:1, 3-18:1) (s_3077) | cytoplasm | - | - | -
r_3693: TAG (1-18:0, 2-16:1, 3-16:0) transport, ER membrane-lipid particle | triglyceride (1-18:0, 2-16:1, 3-16:0) (s_3015) <-> triglyceride (1-18:0, 2-16:1, 3-16:0) (s_3052) | cytoplasm | - | - | -
r_3694: TAG (1-18:0, 2-16:1, 3-16:1) transport, ER membrane-lipid particle | triglyceride (1-18:0, 2-16:1, 3-16:1) (s_3023) <-> triglyceride (1-18:0, 2-16:1, 3-16:1) (s_3063) | cytoplasm | - | - | -
r_3695: TAG (1-18:0, 2-16:1, 3-18:0) transport, ER membrane-lipid particle | triglyceride (1-18:0, 2-16:1, 3-18:0) (s_3031) <-> triglyceride (1-18:0, 2-16:1, 3-18:0) (s_3071) | cytoplasm | - | - | -
r_3696: TAG (1-18:0, 2-16:1, 3-18:1) transport, ER membrane-lipid particle | triglyceride (1-18:0, 2-16:1, 3-18:1) (s_3039) <-> triglyceride (1-18:0, 2-16:1, 3-18:1) (s_3079) | cytoplasm | - | - | -
r_3697: TAG (1-18:1, 2-16:1, 3-16:0) transport, ER membrane-lipid particle | triglyceride (1-18:1, 2-16:1, 3-16:0) (s_3017) <-> triglyceride (1-18:1, 2-16:1, 3-16:0) (s_3056) | cytoplasm | - | - | -
r_3698: TAG (1-18:1, 2-16:1, 3-16:1) transport, ER membrane-lipid particle | triglyceride (1-18:1, 2-16:1, 3-16:1) (s_3025) <-> triglyceride (1-18:1, 2-16:1, 3-16:1) (s_3065) | cytoplasm | - | - | -
r_3699: TAG (1-18:1, 2-16:1, 3-18:0) transport, ER membrane-lipid particle | triglyceride (1-18:1, 2-16:1, 3-18:0) (s_3033) <-> triglyceride (1-18:1, 2-16:1, 3-18:0) (s_3073) | cytoplasm | - | - | -
r_3700: TAG (1-18:1, 2-16:1, 3-18:1) transport, ER membrane-lipid particle | triglyceride (1-18:1, 2-16:1, 3-18:1) (s_3041) <-> triglyceride (1-18:1, 2-16:1, 3-18:1) (s_3081) | cytoplasm | - | - | -
r_3701: TAG (1-16:0, 2-18:1, 3-16:0) transport, ER membrane-lipid particle | triglyceride (1-16:0, 2-18:1, 3-16:0) (s_3012) <-> triglyceride (1-16:0, 2-18:1, 3-16:0) (s_3046) | cytoplasm | - | - | -
r_3702: TAG (1-16:0, 2-18:1, 3-16:1) transport, ER membrane-lipid particle | triglyceride (1-16:0, 2-18:1, 3-16:1) (s_3020) <-> triglyceride (1-16:0, 2-18:1, 3-16:1) (s_3060) | cytoplasm | - | - | -
r_3703: TAG (1-16:0, 2-18:1, 3-18:0) transport, ER membrane-lipid particle | triglyceride (1-16:0, 2-18:1, 3-18:0) (s_3028) <-> triglyceride (1-16:0, 2-18:1, 3-18:0) (s_3068) | cytoplasm | - | - | -
r_3704: TAG (1-16:0, 2-18:1, 3-18:1) transport, ER membrane-lipid particle | triglyceride (1-16:0, 2-18:1, 3-18:1) (s_3036) <-> triglyceride (1-16:0, 2-18:1, 3-18:1) (s_3076) | cytoplasm | - | - | -
r_3705: TAG (1-16:1, 2-18:1, 3-16:0) transport, ER membrane-lipid particle | triglyceride (1-16:1, 2-18:1, 3-16:0) (s_3014) <-> triglyceride (1-16:1, 2-18:1, 3-16:0) (s_3050) | cytoplasm | - | - | -
r_3706: TAG (1-16:1, 2-18:1, 3-16:1) transport, ER membrane-lipid particle | triglyceride (1-16:1, 2-18:1, 3-16:1) (s_3022) <-> triglyceride (1-16:1, 2-18:1, 3-16:1) (s_3062) | cytoplasm | - | - | -
r_3707: TAG (1-16:1, 2-18:1, 3-18:0) transport, ER membrane-lipid particle | triglyceride (1-16:1, 2-18:1, 3-18:0) (s_3030) <-> triglyceride (1-16:1, 2-18:1, 3-18:0) (s_3070) | cytoplasm | - | - | -
r_3708: TAG (1-16:1, 2-18:1, 3-18:1) transport, ER membrane-lipid particle | triglyceride (1-16:1, 2-18:1, 3-18:1) (s_3038) <-> triglyceride (1-16:1, 2-18:1, 3-18:1) (s_3078) | cytoplasm | - | - | -
r_3709: TAG (1-18:0, 2-18:1, 3-16:0) transport, ER membrane-lipid particle | triglyceride (1-18:0, 2-18:1, 3-16:0) (s_3016) <-> triglyceride (1-18:0, 2-18:1, 3-16:0) (s_3054) | cytoplasm | - | - | -
r_3710: TAG (1-18:0, 2-18:1, 3-16:1) transport, ER membrane-lipid particle | triglyceride (1-18:0, 2-18:1, 3-16:1) (s_3024) <-> triglyceride (1-18:0, 2-18:1, 3-16:1) (s_3064) | cytoplasm | - | - | -
r_3711: TAG (1-18:0, 2-18:1, 3-18:0) transport, ER membrane-lipid particle | triglyceride (1-18:0, 2-18:1, 3-18:0) (s_3032) <-> triglyceride (1-18:0, 2-18:1, 3-18:0) (s_3072) | cytoplasm | - | - | -
r_3712: TAG (1-18:0, 2-18:1, 3-18:1) transport, ER membrane-lipid particle | triglyceride (1-18:0, 2-18:1, 3-18:1) (s_3040) <-> triglyceride (1-18:0, 2-18:1, 3-18:1) (s_3080) | cytoplasm | - | - | -
r_3713: TAG (1-18:1, 2-18:1, 3-16:0) transport, ER membrane-lipid particle | triglyceride (1-18:1, 2-18:1, 3-16:0) (s_3018) <-> triglyceride (1-18:1, 2-18:1, 3-16:0) (s_3058) | cytoplasm | - | - | -
r_3714: TAG (1-18:1, 2-18:1, 3-16:1) transport, ER membrane-lipid particle | triglyceride (1-18:1, 2-18:1, 3-16:1) (s_3026) <-> triglyceride (1-18:1, 2-18:1, 3-16:1) (s_3066) | cytoplasm | - | - | -
r_3715: TAG (1-18:1, 2-18:1, 3-18:0) transport, ER membrane-lipid particle | triglyceride (1-18:1, 2-18:1, 3-18:0) (s_3034) <-> triglyceride (1-18:1, 2-18:1, 3-18:0) (s_3074) | cytoplasm | - | - | -
r_3716: TAG (1-18:1, 2-18:1, 3-18:1) transport, ER membrane-lipid particle | triglyceride (1-18:1, 2-18:1, 3-18:1) (s_3042) <-> triglyceride (1-18:1, 2-18:1, 3-18:1) (s_3082) | cytoplasm | - | - | -
r_3717: episterol transport, ER membrane-lipid particle | episterol (s_3432) <-> episterol (s_3660) | cytoplasm | - | - | -
r_3718: fecosterol transport, ER membrane-lipid particle | fecosterol (s_3435) <-> fecosterol (s_0703) | cytoplasm | - | - | -
r_3719: lanosterol transport, ER membrane-lipid particle | lanosterol (s_3438) <-> lanosterol (s_3665) | cytoplasm | - | - | -
r_3720: zymosterol transport, ER membrane-lipid particle | zymosterol (s_3444) <-> zymosterol (s_1572) | cytoplasm | - | - | -
r_3721: ergosteryl palmitoleate transport, ER membrane-lipid particle | ergosteryl palmitoleate (s_3443) <-> ergosteryl palmitoleate (s_3656) | cytoplasm | - | - | -
r_3722: ergosteryl oleate transport, ER membrane-lipid particle | ergosteryl oleate (s_3442) <-> ergosteryl oleate (s_3658) | cytoplasm | - | - | -
r_3723: episteryl palmitoleate transport, ER membrane-lipid particle | episteryl palmitoleate (s_3434) <-> episteryl palmitoleate (s_3659) | cytoplasm | - | - | -
r_3724: episteryl oleate transport, ER membrane-lipid particle | episteryl oleate (s_3433) <-> episteryl oleate (s_3661) | cytoplasm | - | - | -
r_3725: fecosteryl palmitoleate transport, ER membrane-lipid particle | fecosteryl palmitoleate (s_3437) <-> fecosteryl palmitoleate (s_3662) | cytoplasm | - | - | -
r_3726: fecosteryl oleate transport, ER membrane-lipid particle | fecosteryl oleate (s_3436) <-> fecosteryl oleate (s_3663) | cytoplasm | - | - | -
r_3727: lanosteryl palmitoleate transport, ER membrane-lipid particle | lanosteryl palmitoleate (s_3440) <-> lanosteryl palmitoleate (s_3664) | cytoplasm | - | - | -
r_3728: lanosteryl oleate transport, ER membrane-lipid particle | lanosteryl oleate (s_3439) <-> lanosteryl oleate (s_3666) | cytoplasm | - | - | -
r_3729: zymosteryl palmitoleate transport, ER membrane-lipid particle | zymosteryl palmitoleate (s_3446) <-> zymosteryl palmitoleate (s_3667) | cytoplasm | - | - | -
r_3730: zymosteryl oleate transport, ER membrane-lipid particle | zymosteryl oleate (s_3445) <-> zymosteryl oleate (s_3668) | cytoplasm | - | - | -
r_3731: phosphatidylcholine (1-16:0, 2-16:1) transport, ER membrane-lipid particle | phosphatidylcholine (1-16:0, 2-16:1) (s_3207) <-> phosphatidylcholine (1-16:0, 2-16:1) (s_3693) | cytoplasm | - | - | -
r_3732: phosphatidylcholine (1-16:1, 2-16:1) transport, ER membrane-lipid particle | phosphatidylcholine (1-16:1, 2-16:1) (s_3208) <-> phosphatidylcholine (1-16:1, 2-16:1) (s_3695) | cytoplasm | - | - | -
r_3733: phosphatidylcholine (1-18:0, 2-16:1) transport, ER membrane-lipid particle | phosphatidylcholine (1-18:0, 2-16:1) (s_3209) <-> phosphatidylcholine (1-18:0, 2-16:1) (s_3697) | cytoplasm | - | - | -
r_3734: phosphatidylcholine (1-18:1, 2-16:1) transport, ER membrane-lipid particle | phosphatidylcholine (1-18:1, 2-16:1) (s_3210) <-> phosphatidylcholine (1-18:1, 2-16:1) (s_3699) | cytoplasm | - | - | -
r_3735: phosphatidylcholine (1-16:0, 2-18:1) transport, ER membrane-lipid particle | phosphatidylcholine (1-16:0, 2-18:1) (s_3211) <-> phosphatidylcholine (1-16:0, 2-18:1) (s_3701) | cytoplasm | - | - | -
r_3736: phosphatidylcholine (1-16:1, 2-18:1) transport, ER membrane-lipid particle | phosphatidylcholine (1-16:1, 2-18:1) (s_3212) <-> phosphatidylcholine (1-16:1, 2-18:1) (s_3702) | cytoplasm | - | - | -
r_3737: phosphatidylcholine (1-18:0, 2-18:1) transport, ER membrane-lipid particle | phosphatidylcholine (1-18:0, 2-18:1) (s_3213) <-> phosphatidylcholine (1-18:0, 2-18:1) (s_3703) | cytoplasm | - | - | -
r_3738: phosphatidylcholine (1-18:1, 2-18:1) transport, ER membrane-lipid particle | phosphatidylcholine (1-18:1, 2-18:1) (s_3214) <-> phosphatidylcholine (1-18:1, 2-18:1) (s_3704) | cytoplasm | - | - | -
r_3739: phosphatidylethanolamine (1-16:0, 2-16:1) transport, ER membrane-lipid particle | phosphatidylethanolamine (1-16:0, 2-16:1) (s_3181) <-> phosphatidylethanolamine (1-16:0, 2-16:1) (s_3705) | cytoplasm | - | - | -
r_3740: phosphatidylethanolamine (1-16:1, 2-16:1) transport, ER membrane-lipid particle | phosphatidylethanolamine (1-16:1, 2-16:1) (s_3185) <-> phosphatidylethanolamine (1-16:1, 2-16:1) (s_3706) | cytoplasm | - | - | -
r_3741: phosphatidylethanolamine (1-18:0, 2-16:1) transport, ER membrane-lipid particle | phosphatidylethanolamine (1-18:0, 2-16:1) (s_3187) <-> phosphatidylethanolamine (1-18:0, 2-16:1) (s_3707) | cytoplasm | - | - | -
r_3742: phosphatidylethanolamine (1-18:1, 2-16:1) transport, ER membrane-lipid particle | phosphatidylethanolamine (1-18:1, 2-16:1) (s_3189) <-> phosphatidylethanolamine (1-18:1, 2-16:1) (s_3708) | cytoplasm | - | - | -
r_3743: phosphatidylethanolamine (1-16:0, 2-18:1) transport, ER membrane-lipid particle | phosphatidylethanolamine (1-16:0, 2-18:1) (s_3191) <-> phosphatidylethanolamine (1-16:0, 2-18:1) (s_3686) | cytoplasm | - | - | -
r_3744: phosphatidylethanolamine (1-16:1, 2-18:1) transport, ER membrane-lipid particle | phosphatidylethanolamine (1-16:1, 2-18:1) (s_3193) <-> phosphatidylethanolamine (1-16:1, 2-18:1) (s_3688) | cytoplasm | - | - | -
r_3745: phosphatidylethanolamine (1-18:0, 2-18:1) transport, ER membrane-lipid particle | phosphatidylethanolamine (1-18:0, 2-18:1) (s_3195) <-> phosphatidylethanolamine (1-18:0, 2-18:1) (s_3690) | cytoplasm | - | - | -
r_3746: phosphatidylethanolamine (1-18:1, 2-18:1) transport, ER membrane-lipid particle | phosphatidylethanolamine (1-18:1, 2-18:1) (s_3197) <-> phosphatidylethanolamine (1-18:1, 2-18:1) (s_3692) | cytoplasm | - | - | -
r_3747: 1-acylglycerophosphocholine (16:0) transport, ER membrane-lipid particle | 1-acylglycerophosphocholine (16:0) (s_3428) <-> 1-acylglycerophosphocholine (16:0) (s_3694) | cytoplasm | - | - | -
r_3748: 1-acylglycerophosphocholine (16:1) transport, ER membrane-lipid particle | 1-acylglycerophosphocholine (16:1) (s_3429) <-> 1-acylglycerophosphocholine (16:1) (s_3696) | cytoplasm | - | - | -
r_3749: 1-acylglycerophosphocholine (18:0) transport, ER membrane-lipid particle | 1-acylglycerophosphocholine (18:0) (s_3430) <-> 1-acylglycerophosphocholine (18:0) (s_3698) | cytoplasm | - | - | -
r_3750: 1-acylglycerophosphocholine (18:1) transport, ER membrane-lipid particle | 1-acylglycerophosphocholine (18:1) (s_3431) <-> 1-acylglycerophosphocholine (18:1) (s_3700) | cytoplasm | - | - | -
r_3751: 1-acylglycerophosphoethanolamine (16:0) transport, ER membrane-lipid particle | 1-acylglycerophosphoethanolamine (16:0) (s_3424) <-> 1-acylglycerophosphoethanolamine (16:0) (s_3685) | cytoplasm | - | - | -
r_3752: 1-acylglycerophosphoethanolamine (16:1) transport, ER membrane-lipid particle | 1-acylglycerophosphoethanolamine (16:1) (s_3425) <-> 1-acylglycerophosphoethanolamine (16:1) (s_3687) | cytoplasm | - | - | -
r_3753: 1-acylglycerophosphoethanolamine (18:0) transport, ER membrane-lipid particle | 1-acylglycerophosphoethanolamine (18:0) (s_3426) <-> 1-acylglycerophosphoethanolamine (18:0) (s_3689) | cytoplasm | - | - | -
r_3754: 1-acylglycerophosphoethanolamine (18:1) transport, ER membrane-lipid particle | 1-acylglycerophosphoethanolamine (18:1) (s_3427) <-> 1-acylglycerophosphoethanolamine (18:1) (s_3691) | cytoplasm | - | - | -
r_3755: phosphatidate (1-16:0, 2-18:1) transport, lipid particle-ER membrane | phosphatidate (1-16:0, 2-18:1) (s_2962) <-> phosphatidate (1-16:0, 2-18:1) (s_2955) | cytoplasm | - | - | -
r_3756: phosphatidate (1-16:1, 2-18:1) transport, lipid particle-ER membrane | phosphatidate (1-16:1, 2-18:1) (s_2963) <-> phosphatidate (1-16:1, 2-18:1) (s_2957) | cytoplasm | - | - | -
r_3757: phosphatidate (1-18:0, 2-18:1) transport, lipid particle-ER membrane | phosphatidate (1-18:0, 2-18:1) (s_2964) <-> phosphatidate (1-18:0, 2-18:1) (s_2959) | cytoplasm | - | - | -
r_3758: phosphatidate (1-18:1, 2-18:1) transport, lipid particle-ER membrane | phosphatidate (1-18:1, 2-18:1) (s_2965) <-> phosphatidate (1-18:1, 2-18:1) (s_2961) | cytoplasm | - | - | -